Arginine biosynthesis - Proteus mirabilis HI4320
KEGG pathway pmr00220
Organism: Proteus mirabilis HI4320 (Prokaryotes > Bacteria > Enterobacteria > Proteus)
Genes are placed on KEGG's reference pathway by orthology. The organism may not use every step.
Class: Metabolism > Amino acid metabolism

Ornithine biosynthesis, glutamate => ornithine (module M00028, complete in this genome)
1. L-Glutamate => N-Acetyl-L-glutamate. Acetyl-CoA + L-Glutamate <=> CoA + N-Acetyl-L-glutamate (R00259, EC 2.3.1.1). Catalysed by amino-acid N-acetyltransferase: argA (PMI2307).
2. N-Acetyl-L-glutamate => N-Acetyl-L-glutamate 5-phosphate. ATP + N-Acetyl-L-glutamate <=> ADP + N-Acetyl-L-glutamate 5-phosphate (R02649, EC 2.7.2.8). Catalysed by acetylglutamate kinase: argB (PMI3238).
3. N-Acetyl-L-glutamate 5-phosphate => N-Acetyl-L-glutamate 5-semialdehyde. N-Acetyl-L-glutamate 5-semialdehyde + Orthophosphate + NADP+ <=> N-Acetyl-L-glutamate 5-phosphate + NADPH + H+ (R03443, EC 1.2.1.38). Catalysed by N-acetyl-gamma-glutamyl-phosphate reductase: argC (PMI3237).
4. N-Acetyl-L-glutamate 5-semialdehyde => N-Acetylornithine. N-Acetylornithine + 2-Oxoglutarate <=> N-Acetyl-L-glutamate 5-semialdehyde + L-Glutamate (R02283, EC 2.6.1.11). Catalysed by acetylornithine/N-succinyldiaminopimelate aminotransferase: argD (PMI2821).
5. N-Acetylornithine => L-Ornithine. N-Acetylornithine + H2O <=> Acetate + L-Ornithine (R00669, EC 3.5.1.16). Catalysed by acetylornithine deacetylase: argE (PMI3236).

Arginine biosynthesis, ornithine => arginine (module M00844, complete in this genome)
1. Carbamoyl phosphate + L-Ornithine => L-Citrulline. Carbamoyl phosphate + L-Ornithine <=> Orthophosphate + L-Citrulline (R01398, EC 2.1.3.3). Catalysed by ornithine carbamoyltransferase: argI (PMI3457).
2. L-Citrulline + L-Aspartate => N-(L-Arginino)succinate. ATP + L-Citrulline + L-Aspartate <=> AMP + Diphosphate + N-(L-Arginino)succinate (R01954, EC 6.3.4.5). Catalysed by argininosuccinate synthase: argG (PMI3239).
3. N-(L-Arginino)succinate => L-Arginine + Fumarate. N-(L-Arginino)succinate <=> Fumarate + L-Arginine (R01086, EC 4.3.2.1). Catalysed by argininosuccinate lyase: argH (PMI3240).

Further reactions
N-Acetyl-L-citrulline => L-Citrulline. N-Acetyl-L-citrulline + H2O <=> Acetate + L-Citrulline (R09107, EC 3.5.1.16). Catalysed by acetylornithine deacetylase: argE.
Ammonia => L-Glutamine. ATP + L-Glutamate + Ammonia <=> ADP + Orthophosphate + L-Glutamine (R00253, EC 6.3.1.2). Catalysed by glutamine synthetase: glnA (PMI2882).
Ammonia <=> Carbamoyl phosphate. ATP + Ammonia + HCO3- <=> ADP + Carbamoyl phosphate + H2O (R00150, EC 2.7.2.2). Catalysed by carbamate kinase: arcC (PMI2199).
L-Glutamate <=> Ammonia. L-Glutamate + NADP+ + H2O <=> 2-Oxoglutarate + Ammonia + NADPH + H+ (R00248, EC 1.4.1.4). Catalysed by glutamate dehydrogenase (NADP+): gdhA (PMI3008).
L-Glutamine => Ammonia. L-Glutamine + H2O <=> L-Glutamate + Ammonia (R00256, EC 3.5.1.2). Catalysed by glutaminase: glsA (PMI0329).
Urea => Ammonia + HCO3-. Urea + 2 H2O <=> HCO3- + 2 Ammonia (R13420, EC 3.5.1.5). Catalysed by urease subunit alpha: ureC (PMI3685); urease subunit beta: ureB (PMI3684); urease subunit gamma: ureA (PMI3683).
2-Oxoglutarate => L-Glutamate. L-Alanine + 2-Oxoglutarate <=> Pyruvate + L-Glutamate (R00258, EC 2.6.1.2). Catalysed by alanine-synthesizing transaminase: PMI1765.
2-Oxoglutarate => L-Glutamate. L-Aspartate + 2-Oxoglutarate <=> Oxaloacetate + L-Glutamate (R00355, EC 2.6.1.1). Catalysed by aspartate aminotransferase: aspC (PMI0764).

Modules complete in this genome
Ornithine biosynthesis, glutamate => ornithine (M00028)
Arginine biosynthesis, ornithine => arginine (M00844)
